# Cardiolipin Biosynthesis CL(18:1(9Z)/20:5(5Z,8Z,11Z,14Z,17Z)/18:1(9Z)/20:5(5Z,8Z,11Z,14Z,17Z)) (SMP0654682)

Organism: Rattus norvegicus
Category: Metabolite Pathway / Metabolic

## Summary
Cardiolipin (CL) is an important component of the inner mitochondrial membrane where it constitutes about 20% of the total lipid composition. It is essential for the optimal function of numerous enzymes that are involved in mitochondrial energy metabolism (Wikipedia). Cardiolipin biosynthesis occurs mainly in the mitochondria, but there also exists an alternative synthesis route for CDP-diacylglycerol that takes place in the endoplasmic reticulum. This second route may supplement this pathway. All membrane-localized enzymes are coloured dark green in the image. First, dihydroxyacetone phosphate (or glycerone phosphate) from glycolysis is used by the cytosolic enzyme glycerol-3-phosphate dehydrogenase [NAD(+)] to synthesize sn-glycerol 3-phosphate. Second, the mitochondrial outer membrane enzyme glycerol-3-phosphate acyltransferase esterifies an acyl-group to the sn-1 position of sn-glycerol 3-phosphate to form 1-acyl-sn-glycerol 3-phosphate (lysophosphatidic acid or LPA). Third, the enzyme 1-acyl-sn-glycerol-3-phosphate acyltransferase converts LPA into phosphatidic acid (PA or 1,2-diacyl-sn-glycerol 3-phosphate) by esterifying an acyl-group to the sn-2 position of the glycerol backbone. PA is then transferred to the inner mitochondrial membrane to continue cardiolipin synthesis. Fourth, magnesium-dependent phosphatidate cytidylyltransferase catalyzes the conversion of PA into CDP-diacylglycerol. Fifth, CDP-diacylglycerol--glycerol-3-phosphate 3-phosphatidyltransferase synthesizes phosphatidylglycerophosphate (PGP). Sixth, phosphatidylglycerophosphatase and protein-tyrosine phosphatase dephosphorylates PGP to form phosphatidylglycerol (PG). Last, cardiolipin synthase catalyzes the synthesis of cardiolipin by transferring a phosphatidyl group from a second CDP-diacylglycerol to PG. It requires a divalent metal cation cofactor.

## References
PMID 15057822, PMID 22673903, PMID 15489334, PMID 15632090